# Diacylglycerol O-acyltransferase (Diacylglycerol O-acyltransferase 1, Dgat1, UniProt Q9Z2A7) (part 7 of 33)

Organism: Mus musculus

## Reactions catalysed
DG(16:0/20:2(11Z,14Z)/0:0) + Nervonoyl-CoA => TG(16:0/20:2(11Z,14Z)/24:1(15Z)) + Coenzyme A
DG(16:0/20:3(5Z,8Z,11Z)/0:0) + Meadoyl-CoA => TG(16:0/20:3(5Z,8Z,11Z)/20:3(5Z,8Z,11Z)) + Coenzyme A
DG(16:0/20:3(5Z,8Z,11Z)/0:0) + Dihomo-γ-Linolenoyl-CoA => TG(16:0/20:3(5Z,8Z,11Z)/20:3(8Z,11Z,14Z)) + Coenzyme A
DG(16:0/20:3(5Z,8Z,11Z)/0:0) + Arachidonyl-CoA => TG(16:0/20:3(5Z,8Z,11Z)/20:4(5Z,8Z,11Z,14Z)) + Coenzyme A
DG(16:0/20:3(5Z,8Z,11Z)/0:0) + Eicosatetraenoyl-CoA => TG(16:0/20:3(5Z,8Z,11Z)/20:4(8Z,11Z,14Z,17Z)) + Coenzyme A
DG(16:0/20:3(5Z,8Z,11Z)/0:0) + Eicosapentaenoyl-CoA => TG(16:0/20:3(5Z,8Z,11Z)/20:5(5Z,8Z,11Z,14Z,17Z)) + Coenzyme A
DG(16:0/20:3(5Z,8Z,11Z)/0:0) + Docosanoyl-CoA => TG(16:0/20:3(5Z,8Z,11Z)/22:0) + Coenzyme A
DG(16:0/20:3(5Z,8Z,11Z)/0:0) + Erucoyl-CoA => TG(16:0/20:3(5Z,8Z,11Z)/22:1(13Z)) + Coenzyme A
DG(16:0/20:3(5Z,8Z,11Z)/0:0) + Docosadienoyl-CoA => TG(16:0/20:3(5Z,8Z,11Z)/22:2(13Z,16Z)) + Coenzyme A
DG(16:0/20:3(5Z,8Z,11Z)/0:0) + Adrenoyl-CoA => TG(16:0/20:3(5Z,8Z,11Z)/22:4(7Z,10Z,13Z,16Z)) + Coenzyme A
DG(16:0/20:3(5Z,8Z,11Z)/0:0) + Osbondoyl-CoA => TG(16:0/20:3(5Z,8Z,11Z)/22:5(4Z,7Z,10Z,13Z,16Z)) + Coenzyme A
DG(16:0/20:3(5Z,8Z,11Z)/0:0) + Clupanodonoyl-CoA => TG(16:0/20:3(5Z,8Z,11Z)/22:5(7Z,10Z,13Z,16Z,19Z)) + Coenzyme A
DG(16:0/20:3(5Z,8Z,11Z)/0:0) + Docosahexaenoyl-CoA => TG(16:0/20:3(5Z,8Z,11Z)/22:6(4Z,7Z,10Z,13Z,16Z,19Z)) + Coenzyme A
DG(16:0/20:3(5Z,8Z,11Z)/0:0) + Tetracosanoyl-CoA   => TG(16:0/20:3(5Z,8Z,11Z)/24:0) + Coenzyme A
DG(16:0/20:3(5Z,8Z,11Z)/0:0) + Nervonoyl-CoA => TG(16:0/20:3(5Z,8Z,11Z)/24:1(15Z)) + Coenzyme A
DG(16:0/20:3(8Z,11Z,14Z)/0:0) + Dihomo-γ-Linolenoyl-CoA => TG(16:0/20:3(8Z,11Z,14Z)/20:3(8Z,11Z,14Z)) + Coenzyme A
DG(16:0/20:3(8Z,11Z,14Z)/0:0) + Arachidonyl-CoA => TG(16:0/20:3(8Z,11Z,14Z)/20:4(5Z,8Z,11Z,14Z)) + Coenzyme A
DG(16:0/20:3(8Z,11Z,14Z)/0:0) + Eicosatetraenoyl-CoA => TG(16:0/20:3(8Z,11Z,14Z)/20:4(8Z,11Z,14Z,17Z)) + Coenzyme A
DG(16:0/20:3(8Z,11Z,14Z)/0:0) + Eicosapentaenoyl-CoA => TG(16:0/20:3(8Z,11Z,14Z)/20:5(5Z,8Z,11Z,14Z,17Z)) + Coenzyme A
DG(16:0/20:3(8Z,11Z,14Z)/0:0) + Docosanoyl-CoA => TG(16:0/20:3(8Z,11Z,14Z)/22:0) + Coenzyme A
DG(16:0/20:3(8Z,11Z,14Z)/0:0) + Erucoyl-CoA => TG(16:0/20:3(8Z,11Z,14Z)/22:1(13Z)) + Coenzyme A
DG(16:0/20:3(8Z,11Z,14Z)/0:0) + Docosadienoyl-CoA => TG(16:0/20:3(8Z,11Z,14Z)/22:2(13Z,16Z)) + Coenzyme A
DG(16:0/20:3(8Z,11Z,14Z)/0:0) + Adrenoyl-CoA => TG(16:0/20:3(8Z,11Z,14Z)/22:4(7Z,10Z,13Z,16Z)) + Coenzyme A
DG(16:0/20:3(8Z,11Z,14Z)/0:0) + Osbondoyl-CoA => TG(16:0/20:3(8Z,11Z,14Z)/22:5(4Z,7Z,10Z,13Z,16Z)) + Coenzyme A
DG(16:0/20:3(8Z,11Z,14Z)/0:0) + Clupanodonoyl-CoA => TG(16:0/20:3(8Z,11Z,14Z)/22:5(7Z,10Z,13Z,16Z,19Z)) + Coenzyme A
DG(16:0/20:3(8Z,11Z,14Z)/0:0) + Docosahexaenoyl-CoA => TG(16:0/20:3(8Z,11Z,14Z)/22:6(4Z,7Z,10Z,13Z,16Z,19Z)) + Coenzyme A
DG(16:0/20:3(8Z,11Z,14Z)/0:0) + Tetracosanoyl-CoA   => TG(16:0/20:3(8Z,11Z,14Z)/24:0) + Coenzyme A
DG(16:0/20:3(8Z,11Z,14Z)/0:0) + Nervonoyl-CoA => TG(16:0/20:3(8Z,11Z,14Z)/24:1(15Z)) + Coenzyme A
DG(16:0/20:4(5Z,8Z,11Z,14Z)/0:0) + Arachidonyl-CoA => TG(16:0/20:4(5Z,8Z,11Z,14Z)/20:4(5Z,8Z,11Z,14Z))[iso3] + Coenzyme A
DG(16:0/20:4(5Z,8Z,11Z,14Z)/0:0) + Eicosatetraenoyl-CoA => TG(16:0/20:4(5Z,8Z,11Z,14Z)/20:4(8Z,11Z,14Z,17Z)) + Coenzyme A
DG(16:0/20:4(5Z,8Z,11Z,14Z)/0:0) + Eicosapentaenoyl-CoA => TG(16:0/20:4(5Z,8Z,11Z,14Z)/20:5(5Z,8Z,11Z,14Z,17Z)) + Coenzyme A
DG(16:0/20:4(5Z,8Z,11Z,14Z)/0:0) + Docosanoyl-CoA => TG(16:0/20:4(5Z,8Z,11Z,14Z)/22:0) + Coenzyme A
DG(16:0/20:4(5Z,8Z,11Z,14Z)/0:0) + Erucoyl-CoA => TG(16:0/20:4(5Z,8Z,11Z,14Z)/22:1(13Z)) + Coenzyme A
DG(16:0/20:4(5Z,8Z,11Z,14Z)/0:0) + Docosadienoyl-CoA => TG(16:0/20:4(5Z,8Z,11Z,14Z)/22:2(13Z,16Z)) + Coenzyme A
DG(16:0/20:4(5Z,8Z,11Z,14Z)/0:0) + Adrenoyl-CoA => TG(16:0/20:4(5Z,8Z,11Z,14Z)/22:4(7Z,10Z,13Z,16Z)) + Coenzyme A
DG(16:0/20:4(5Z,8Z,11Z,14Z)/0:0) + Osbondoyl-CoA => TG(16:0/20:4(5Z,8Z,11Z,14Z)/22:5(4Z,7Z,10Z,13Z,16Z)) + Coenzyme A
DG(16:0/20:4(5Z,8Z,11Z,14Z)/0:0) + Clupanodonoyl-CoA => TG(16:0/20:4(5Z,8Z,11Z,14Z)/22:5(7Z,10Z,13Z,16Z,19Z)) + Coenzyme A
DG(16:0/20:4(5Z,8Z,11Z,14Z)/0:0) + Docosahexaenoyl-CoA => TG(16:0/20:4(5Z,8Z,11Z,14Z)/22:6(4Z,7Z,10Z,13Z,16Z,19Z)) + Coenzyme A
DG(16:0/20:4(5Z,8Z,11Z,14Z)/0:0) + Tetracosanoyl-CoA   => TG(16:0/20:4(5Z,8Z,11Z,14Z)/24:0) + Coenzyme A
DG(16:0/20:4(5Z,8Z,11Z,14Z)/0:0) + Nervonoyl-CoA => TG(16:0/20:4(5Z,8Z,11Z,14Z)/24:1(15Z)) + Coenzyme A
DG(16:0/20:4(8Z,11Z,14Z,17Z)/0:0) + Eicosatetraenoyl-CoA => TG(16:0/20:4(8Z,11Z,14Z,17Z)/20:4(8Z,11Z,14Z,17Z)) + Coenzyme A
DG(16:0/20:4(8Z,11Z,14Z,17Z)/0:0) + Eicosapentaenoyl-CoA => TG(16:0/20:4(8Z,11Z,14Z,17Z)/20:5(5Z,8Z,11Z,14Z,17Z)) + Coenzyme A
DG(16:0/20:4(8Z,11Z,14Z,17Z)/0:0) + Docosanoyl-CoA => TG(16:0/20:4(8Z,11Z,14Z,17Z)/22:0) + Coenzyme A
DG(16:0/20:4(8Z,11Z,14Z,17Z)/0:0) + Erucoyl-CoA => TG(16:0/20:4(8Z,11Z,14Z,17Z)/22:1(13Z)) + Coenzyme A
DG(16:0/20:4(8Z,11Z,14Z,17Z)/0:0) + Docosadienoyl-CoA => TG(16:0/20:4(8Z,11Z,14Z,17Z)/22:2(13Z,16Z)) + Coenzyme A
DG(16:0/20:4(8Z,11Z,14Z,17Z)/0:0) + Adrenoyl-CoA => TG(16:0/20:4(8Z,11Z,14Z,17Z)/22:4(7Z,10Z,13Z,16Z)) + Coenzyme A
DG(16:0/20:4(8Z,11Z,14Z,17Z)/0:0) + Osbondoyl-CoA => TG(16:0/20:4(8Z,11Z,14Z,17Z)/22:5(4Z,7Z,10Z,13Z,16Z)) + Coenzyme A
DG(16:0/20:4(8Z,11Z,14Z,17Z)/0:0) + Clupanodonoyl-CoA => TG(16:0/20:4(8Z,11Z,14Z,17Z)/22:5(7Z,10Z,13Z,16Z,19Z)) + Coenzyme A
DG(16:0/20:4(8Z,11Z,14Z,17Z)/0:0) + Docosahexaenoyl-CoA => TG(16:0/20:4(8Z,11Z,14Z,17Z)/22:6(4Z,7Z,10Z,13Z,16Z,19Z)) + Coenzyme A
DG(16:0/20:4(8Z,11Z,14Z,17Z)/0:0) + Tetracosanoyl-CoA   => TG(16:0/20:4(8Z,11Z,14Z,17Z)/24:0) + Coenzyme A
DG(16:0/20:4(8Z,11Z,14Z,17Z)/0:0) + Nervonoyl-CoA => TG(16:0/20:4(8Z,11Z,14Z,17Z)/24:1(15Z)) + Coenzyme A
DG(16:0/20:5(5Z,8Z,11Z,14Z,17Z)/0:0) + Eicosapentaenoyl-CoA => TG(16:0/20:5(5Z,8Z,11Z,14Z,17Z)/20:5(5Z,8Z,11Z,14Z,17Z)) + Coenzyme A
DG(16:0/20:5(5Z,8Z,11Z,14Z,17Z)/0:0) + Docosanoyl-CoA => TG(16:0/20:5(5Z,8Z,11Z,14Z,17Z)/22:0) + Coenzyme A
DG(16:0/20:5(5Z,8Z,11Z,14Z,17Z)/0:0) + Erucoyl-CoA => TG(16:0/20:5(5Z,8Z,11Z,14Z,17Z)/22:1(13Z)) + Coenzyme A
DG(16:0/20:5(5Z,8Z,11Z,14Z,17Z)/0:0) + Docosadienoyl-CoA => TG(16:0/20:5(5Z,8Z,11Z,14Z,17Z)/22:2(13Z,16Z)) + Coenzyme A
DG(16:0/20:5(5Z,8Z,11Z,14Z,17Z)/0:0) + Adrenoyl-CoA => TG(16:0/20:5(5Z,8Z,11Z,14Z,17Z)/22:4(7Z,10Z,13Z,16Z)) + Coenzyme A
DG(16:0/20:5(5Z,8Z,11Z,14Z,17Z)/0:0) + Osbondoyl-CoA => TG(16:0/20:5(5Z,8Z,11Z,14Z,17Z)/22:5(4Z,7Z,10Z,13Z,16Z)) + Coenzyme A
DG(16:0/20:5(5Z,8Z,11Z,14Z,17Z)/0:0) + Clupanodonoyl-CoA => TG(16:0/20:5(5Z,8Z,11Z,14Z,17Z)/22:5(7Z,10Z,13Z,16Z,19Z)) + Coenzyme A
DG(16:0/20:5(5Z,8Z,11Z,14Z,17Z)/0:0) + Docosahexaenoyl-CoA => TG(16:0/20:5(5Z,8Z,11Z,14Z,17Z)/22:6(4Z,7Z,10Z,13Z,16Z,19Z)) + Coenzyme A
DG(16:0/20:5(5Z,8Z,11Z,14Z,17Z)/0:0) + Tetracosanoyl-CoA   => TG(16:0/20:5(5Z,8Z,11Z,14Z,17Z)/24:0) + Coenzyme A
DG(16:0/20:5(5Z,8Z,11Z,14Z,17Z)/0:0) + Nervonoyl-CoA => TG(16:0/20:5(5Z,8Z,11Z,14Z,17Z)/24:1(15Z)) + Coenzyme A
DG(16:0/22:0/0:0) + Docosanoyl-CoA => TG(16:0/22:0/22:0) + Coenzyme A
DG(16:0/22:0/0:0) + Erucoyl-CoA => TG(16:0/22:0/22:1(13Z)) + Coenzyme A
DG(16:0/22:0/0:0) + Docosadienoyl-CoA => TG(16:0/22:0/22:2(13Z,16Z)) + Coenzyme A
DG(16:0/22:0/0:0) + Adrenoyl-CoA => TG(16:0/22:0/22:4(7Z,10Z,13Z,16Z)) + Coenzyme A
DG(16:0/22:0/0:0) + Osbondoyl-CoA => TG(16:0/22:0/22:5(4Z,7Z,10Z,13Z,16Z)) + Coenzyme A
DG(16:0/22:0/0:0) + Clupanodonoyl-CoA => TG(16:0/22:0/22:5(7Z,10Z,13Z,16Z,19Z)) + Coenzyme A
DG(16:0/22:0/0:0) + Docosahexaenoyl-CoA => TG(16:0/22:0/22:6(4Z,7Z,10Z,13Z,16Z,19Z)) + Coenzyme A
DG(16:0/22:0/0:0) + Tetracosanoyl-CoA   => TG(16:0/22:0/24:0) + Coenzyme A
DG(16:0/22:0/0:0) + Nervonoyl-CoA => TG(16:0/22:0/24:1(15Z)) + Coenzyme A
DG(16:0/22:1(13Z)/0:0) + Erucoyl-CoA => TG(16:0/22:1(13Z)/22:1(13Z)) + Coenzyme A
DG(16:0/22:1(13Z)/0:0) + Docosadienoyl-CoA => TG(16:0/22:1(13Z)/22:2(13Z,16Z)) + Coenzyme A
DG(16:0/22:1(13Z)/0:0) + Adrenoyl-CoA => TG(16:0/22:1(13Z)/22:4(7Z,10Z,13Z,16Z)) + Coenzyme A
DG(16:0/22:1(13Z)/0:0) + Osbondoyl-CoA => TG(16:0/22:1(13Z)/22:5(4Z,7Z,10Z,13Z,16Z)) + Coenzyme A
DG(16:0/22:1(13Z)/0:0) + Clupanodonoyl-CoA => TG(16:0/22:1(13Z)/22:5(7Z,10Z,13Z,16Z,19Z)) + Coenzyme A
DG(16:0/22:1(13Z)/0:0) + Docosahexaenoyl-CoA => TG(16:0/22:1(13Z)/22:6(4Z,7Z,10Z,13Z,16Z,19Z)) + Coenzyme A
DG(16:0/22:1(13Z)/0:0) + Tetracosanoyl-CoA   => TG(16:0/22:1(13Z)/24:0) + Coenzyme A
DG(16:0/22:1(13Z)/0:0) + Nervonoyl-CoA => TG(16:0/22:1(13Z)/24:1(15Z)) + Coenzyme A
DG(16:0/22:2(13Z,16Z)/0:0) + Docosadienoyl-CoA => TG(16:0/22:2(13Z,16Z)/22:2(13Z,16Z)) + Coenzyme A
DG(16:0/22:2(13Z,16Z)/0:0) + Adrenoyl-CoA => TG(16:0/22:2(13Z,16Z)/22:4(7Z,10Z,13Z,16Z)) + Coenzyme A
DG(16:0/22:2(13Z,16Z)/0:0) + Osbondoyl-CoA => TG(16:0/22:2(13Z,16Z)/22:5(4Z,7Z,10Z,13Z,16Z)) + Coenzyme A
DG(16:0/22:2(13Z,16Z)/0:0) + Clupanodonoyl-CoA => TG(16:0/22:2(13Z,16Z)/22:5(7Z,10Z,13Z,16Z,19Z)) + Coenzyme A
DG(16:0/22:2(13Z,16Z)/0:0) + Docosahexaenoyl-CoA => TG(16:0/22:2(13Z,16Z)/22:6(4Z,7Z,10Z,13Z,16Z,19Z)) + Coenzyme A
DG(16:0/22:2(13Z,16Z)/0:0) + Tetracosanoyl-CoA   => TG(16:0/22:2(13Z,16Z)/24:0) + Coenzyme A
DG(16:0/22:2(13Z,16Z)/0:0) + Nervonoyl-CoA => TG(16:0/22:2(13Z,16Z)/24:1(15Z)) + Coenzyme A
DG(16:0/22:4(7Z,10Z,13Z,16Z)/0:0) + Adrenoyl-CoA => TG(16:0/22:4(7Z,10Z,13Z,16Z)/22:4(7Z,10Z,13Z,16Z)) + Coenzyme A
DG(16:0/22:4(7Z,10Z,13Z,16Z)/0:0) + Osbondoyl-CoA => TG(16:0/22:4(7Z,10Z,13Z,16Z)/22:5(4Z,7Z,10Z,13Z,16Z)) + Coenzyme A
DG(16:0/22:4(7Z,10Z,13Z,16Z)/0:0) + Clupanodonoyl-CoA => TG(16:0/22:4(7Z,10Z,13Z,16Z)/22:5(7Z,10Z,13Z,16Z,19Z)) + Coenzyme A
DG(16:0/22:4(7Z,10Z,13Z,16Z)/0:0) + Docosahexaenoyl-CoA => TG(16:0/22:4(7Z,10Z,13Z,16Z)/22:6(4Z,7Z,10Z,13Z,16Z,19Z)) + Coenzyme A
DG(16:0/22:4(7Z,10Z,13Z,16Z)/0:0) + Tetracosanoyl-CoA   => TG(16:0/22:4(7Z,10Z,13Z,16Z)/24:0) + Coenzyme A
DG(16:0/22:4(7Z,10Z,13Z,16Z)/0:0) + Nervonoyl-CoA => TG(16:0/22:4(7Z,10Z,13Z,16Z)/24:1(15Z)) + Coenzyme A
DG(16:0/22:5(4Z,7Z,10Z,13Z,16Z)/0:0) + Osbondoyl-CoA => TG(16:0/22:5(4Z,7Z,10Z,13Z,16Z)/22:5(4Z,7Z,10Z,13Z,16Z)) + Coenzyme A
DG(16:0/22:5(4Z,7Z,10Z,13Z,16Z)/0:0) + Clupanodonoyl-CoA => TG(16:0/22:5(4Z,7Z,10Z,13Z,16Z)/22:5(7Z,10Z,13Z,16Z,19Z)) + Coenzyme A
DG(16:0/22:5(4Z,7Z,10Z,13Z,16Z)/0:0) + Docosahexaenoyl-CoA => TG(16:0/22:5(4Z,7Z,10Z,13Z,16Z)/22:6(4Z,7Z,10Z,13Z,16Z,19Z)) + Coenzyme A
DG(16:0/22:5(4Z,7Z,10Z,13Z,16Z)/0:0) + Tetracosanoyl-CoA   => TG(16:0/22:5(4Z,7Z,10Z,13Z,16Z)/24:0) + Coenzyme A
DG(16:0/22:5(4Z,7Z,10Z,13Z,16Z)/0:0) + Nervonoyl-CoA => TG(16:0/22:5(4Z,7Z,10Z,13Z,16Z)/24:1(15Z)) + Coenzyme A
DG(16:0/22:5(7Z,10Z,13Z,16Z,19Z)/0:0) + Clupanodonoyl-CoA => TG(16:0/22:5(7Z,10Z,13Z,16Z,19Z)/22:5(7Z,10Z,13Z,16Z,19Z)) + Coenzyme A
DG(16:0/22:5(7Z,10Z,13Z,16Z,19Z)/0:0) + Docosahexaenoyl-CoA => TG(16:0/22:5(7Z,10Z,13Z,16Z,19Z)/22:6(4Z,7Z,10Z,13Z,16Z,19Z)) + Coenzyme A
DG(16:0/22:5(7Z,10Z,13Z,16Z,19Z)/0:0) + Tetracosanoyl-CoA   => TG(16:0/22:5(7Z,10Z,13Z,16Z,19Z)/24:0) + Coenzyme A
DG(16:0/22:5(7Z,10Z,13Z,16Z,19Z)/0:0) + Nervonoyl-CoA => TG(16:0/22:5(7Z,10Z,13Z,16Z,19Z)/24:1(15Z)) + Coenzyme A
DG(16:0/22:6(4Z,7Z,10Z,13Z,16Z,19Z)/0:0) + Docosahexaenoyl-CoA => TG(16:0/22:6(4Z,7Z,10Z,13Z,16Z,19Z)/22:6(4Z,7Z,10Z,13Z,16Z,19Z)) + Coenzyme A
DG(16:0/22:6(4Z,7Z,10Z,13Z,16Z,19Z)/0:0) + Tetracosanoyl-CoA   => TG(16:0/22:6(4Z,7Z,10Z,13Z,16Z,19Z)/24:0) + Coenzyme A
DG(16:0/22:6(4Z,7Z,10Z,13Z,16Z,19Z)/0:0) + Nervonoyl-CoA => TG(16:0/22:6(4Z,7Z,10Z,13Z,16Z,19Z)/24:1(15Z)) + Coenzyme A
DG(16:0/24:0/0:0) + Tetracosanoyl-CoA   => TG(16:0/24:0/24:0) + Coenzyme A
DG(16:0/24:0/0:0) + Nervonoyl-CoA => TG(16:0/24:0/24:1(15Z)) + Coenzyme A
DG(16:0/24:1(15Z)/0:0) + Nervonoyl-CoA => TG(16:0/24:1(15Z)/24:1(15Z)) + Coenzyme A
DG(16:1(9Z)/16:1(9Z)/0:0) + Palmitoleyl-CoA => TG(16:1(9Z)/16:1(9Z)/16:1(9Z))[iso]  + Coenzyme A
DG(16:1(9Z)/16:1(9Z)/0:0) + Stearoyl-CoA => TG(16:1(9Z)/16:1(9Z)/18:0)[iso3] + Coenzyme A
DG(16:1(9Z)/16:1(9Z)/0:0) + cis-Vaccenoyl-CoA => TG(16:1(9Z)/16:1(9Z)/18:1(11Z)) + Coenzyme A
DG(16:1(9Z)/16:1(9Z)/0:0) + Oleoyl-CoA => TG(16:1(9Z)/16:1(9Z)/18:1(9Z))[iso3] + Coenzyme A
DG(16:1(9Z)/16:1(9Z)/0:0) + Linoleoyl-CoA => TG(16:1(9Z)/16:1(9Z)/18:2(9Z,12Z))[iso3] + Coenzyme A
DG(16:1(9Z)/16:1(9Z)/0:0) + γ-Linolenoyl-CoA => TG(16:1(9Z)/16:1(9Z)/18:3(6Z,9Z,12Z)) + Coenzyme A
DG(16:1(9Z)/16:1(9Z)/0:0) + α-Linolenoyl-CoA => TG(16:1(9Z)/16:1(9Z)/18:3(9Z,12Z,15Z)) + Coenzyme A
DG(16:1(9Z)/16:1(9Z)/0:0) + Stearidonoyl-CoA => TG(16:1(9Z)/16:1(9Z)/18:4(6Z,9Z,12Z,15Z)) + Coenzyme A
DG(16:1(9Z)/16:1(9Z)/0:0) + Eicosanoyl-CoA => TG(16:1(9Z)/16:1(9Z)/20:0)[iso3] + Coenzyme A
DG(16:1(9Z)/16:1(9Z)/0:0) + Gondoyl-CoA => TG(16:1(9Z)/16:1(9Z)/20:1(11Z))[iso3] + Coenzyme A
DG(16:1(9Z)/16:1(9Z)/0:0) + Eicosadienoyl-CoA => TG(16:1(9Z)/16:1(9Z)/20:2(11Z,14Z)) + Coenzyme A
DG(16:1(9Z)/16:1(9Z)/0:0) + Meadoyl-CoA => TG(16:1(9Z)/16:1(9Z)/20:3(5Z,8Z,11Z)) + Coenzyme A
DG(16:1(9Z)/16:1(9Z)/0:0) + Dihomo-γ-Linolenoyl-CoA => TG(16:1(9Z)/16:1(9Z)/20:3(8Z,11Z,14Z)) + Coenzyme A
DG(16:1(9Z)/16:1(9Z)/0:0) + Arachidonyl-CoA => TG(16:1(9Z)/16:1(9Z)/20:4(5Z,8Z,11Z,14Z))[iso3] + Coenzyme A
DG(16:1(9Z)/16:1(9Z)/0:0) + Eicosatetraenoyl-CoA => TG(16:1(9Z)/16:1(9Z)/20:4(8Z,11Z,14Z,17Z)) + Coenzyme A
DG(16:1(9Z)/16:1(9Z)/0:0) + Eicosapentaenoyl-CoA => TG(16:1(9Z)/16:1(9Z)/20:5(5Z,8Z,11Z,14Z,17Z)) + Coenzyme A
DG(16:1(9Z)/16:1(9Z)/0:0) + Docosanoyl-CoA => TG(16:1(9Z)/16:1(9Z)/22:0) + Coenzyme A
DG(16:1(9Z)/16:1(9Z)/0:0) + Erucoyl-CoA => TG(16:1(9Z)/16:1(9Z)/22:1(13Z)) + Coenzyme A
DG(16:1(9Z)/16:1(9Z)/0:0) + Docosadienoyl-CoA => TG(16:1(9Z)/16:1(9Z)/22:2(13Z,16Z)) + Coenzyme A
DG(16:1(9Z)/16:1(9Z)/0:0) + Adrenoyl-CoA => TG(16:1(9Z)/16:1(9Z)/22:4(7Z,10Z,13Z,16Z)) + Coenzyme A
DG(16:1(9Z)/16:1(9Z)/0:0) + Osbondoyl-CoA => TG(16:1(9Z)/16:1(9Z)/22:5(4Z,7Z,10Z,13Z,16Z)) + Coenzyme A
DG(16:1(9Z)/16:1(9Z)/0:0) + Clupanodonoyl-CoA => TG(16:1(9Z)/16:1(9Z)/22:5(7Z,10Z,13Z,16Z,19Z)) + Coenzyme A
DG(16:1(9Z)/16:1(9Z)/0:0) + Docosahexaenoyl-CoA => TG(16:1(9Z)/16:1(9Z)/22:6(4Z,7Z,10Z,13Z,16Z,19Z)) + Coenzyme A
DG(16:1(9Z)/16:1(9Z)/0:0) + Tetracosanoyl-CoA   => TG(16:1(9Z)/16:1(9Z)/24:0) + Coenzyme A
DG(16:1(9Z)/16:1(9Z)/0:0) + Nervonoyl-CoA => TG(16:1(9Z)/16:1(9Z)/24:1(15Z)) + Coenzyme A
DG(16:1(9Z)/18:0/0:0) + Stearoyl-CoA => TG(16:1(9Z)/18:0/18:0)[iso3] + Coenzyme A
DG(16:1(9Z)/18:0/0:0) + cis-Vaccenoyl-CoA => TG(16:1(9Z)/18:0/18:1(11Z))[iso6] + Coenzyme A
DG(16:1(9Z)/18:0/0:0) + Oleoyl-CoA => TG(16:1(9Z)/18:0/18:1(9Z))[iso6] + Coenzyme A
DG(16:1(9Z)/18:0/0:0) + Linoleoyl-CoA => TG(16:1(9Z)/18:0/18:2(9Z,12Z))[iso6] + Coenzyme A
DG(16:1(9Z)/18:0/0:0) + γ-Linolenoyl-CoA => TG(16:1(9Z)/18:0/18:3(6Z,9Z,12Z)) + Coenzyme A
DG(16:1(9Z)/18:0/0:0) + α-Linolenoyl-CoA => TG(16:1(9Z)/18:0/18:3(9Z,12Z,15Z)) + Coenzyme A
DG(16:1(9Z)/18:0/0:0) + Stearidonoyl-CoA => TG(16:1(9Z)/18:0/18:4(6Z,9Z,12Z,15Z)) + Coenzyme A
DG(16:1(9Z)/18:0/0:0) + Eicosanoyl-CoA => TG(16:1(9Z)/18:0/20:0)[iso6] + Coenzyme A
DG(16:1(9Z)/18:0/0:0) + Gondoyl-CoA => TG(16:1(9Z)/18:0/20:1(11Z))[iso6] + Coenzyme A
DG(16:1(9Z)/18:0/0:0) + Eicosadienoyl-CoA => TG(16:1(9Z)/18:0/20:2(11Z,14Z)) + Coenzyme A
DG(16:1(9Z)/18:0/0:0) + Meadoyl-CoA => TG(16:1(9Z)/18:0/20:3(5Z,8Z,11Z)) + Coenzyme A
DG(16:1(9Z)/18:0/0:0) + Dihomo-γ-Linolenoyl-CoA => TG(16:1(9Z)/18:0/20:3(8Z,11Z,14Z)) + Coenzyme A
DG(16:1(9Z)/18:0/0:0) + Arachidonyl-CoA => TG(16:1(9Z)/18:0/20:4(5Z,8Z,11Z,14Z))[iso6] + Coenzyme A
DG(16:1(9Z)/18:0/0:0) + Eicosatetraenoyl-CoA => TG(16:1(9Z)/18:0/20:4(8Z,11Z,14Z,17Z)) + Coenzyme A
DG(16:1(9Z)/18:0/0:0) + Eicosapentaenoyl-CoA => TG(16:1(9Z)/18:0/20:5(5Z,8Z,11Z,14Z,17Z)) + Coenzyme A
DG(16:1(9Z)/18:0/0:0) + Docosanoyl-CoA => TG(16:1(9Z)/18:0/22:0) + Coenzyme A
DG(16:1(9Z)/18:0/0:0) + Erucoyl-CoA => TG(16:1(9Z)/18:0/22:1(13Z)) + Coenzyme A
DG(16:1(9Z)/18:0/0:0) + Docosadienoyl-CoA => TG(16:1(9Z)/18:0/22:2(13Z,16Z)) + Coenzyme A
DG(16:1(9Z)/18:0/0:0) + Adrenoyl-CoA => TG(16:1(9Z)/18:0/22:4(7Z,10Z,13Z,16Z)) + Coenzyme A
DG(16:1(9Z)/18:0/0:0) + Osbondoyl-CoA => TG(16:1(9Z)/18:0/22:5(4Z,7Z,10Z,13Z,16Z)) + Coenzyme A
DG(16:1(9Z)/18:0/0:0) + Clupanodonoyl-CoA => TG(16:1(9Z)/18:0/22:5(7Z,10Z,13Z,16Z,19Z)) + Coenzyme A
DG(16:1(9Z)/18:0/0:0) + Docosahexaenoyl-CoA => TG(16:1(9Z)/18:0/22:6(4Z,7Z,10Z,13Z,16Z,19Z)) + Coenzyme A
DG(16:1(9Z)/18:0/0:0) + Tetracosanoyl-CoA   => TG(16:1(9Z)/18:0/24:0) + Coenzyme A
DG(16:1(9Z)/18:0/0:0) + Nervonoyl-CoA => TG(16:1(9Z)/18:0/24:1(15Z)) + Coenzyme A
DG(16:1(9Z)/18:1(11Z)/0:0) + cis-Vaccenoyl-CoA => TG(16:1(9Z)/18:1(11Z)/18:1(11Z)) + Coenzyme A
DG(16:1(9Z)/18:1(11Z)/0:0) + Oleoyl-CoA => TG(16:1(9Z)/18:1(11Z)/18:1(9Z)) + Coenzyme A
DG(16:1(9Z)/18:1(11Z)/0:0) + Linoleoyl-CoA => TG(16:1(9Z)/18:1(11Z)/18:2(9Z,12Z)) + Coenzyme A
DG(16:1(9Z)/18:1(11Z)/0:0) + γ-Linolenoyl-CoA => TG(16:1(9Z)/18:1(11Z)/18:3(6Z,9Z,12Z)) + Coenzyme A
DG(16:1(9Z)/18:1(11Z)/0:0) + α-Linolenoyl-CoA => TG(16:1(9Z)/18:1(11Z)/18:3(9Z,12Z,15Z)) + Coenzyme A
DG(16:1(9Z)/18:1(11Z)/0:0) + Stearidonoyl-CoA => TG(16:1(9Z)/18:1(11Z)/18:4(6Z,9Z,12Z,15Z)) + Coenzyme A
DG(16:1(9Z)/18:1(11Z)/0:0) + Eicosanoyl-CoA => TG(16:1(9Z)/18:1(11Z)/20:0) + Coenzyme A
DG(16:1(9Z)/18:1(11Z)/0:0) + Gondoyl-CoA => TG(16:1(9Z)/18:1(11Z)/20:1(11Z)) + Coenzyme A
DG(16:1(9Z)/18:1(11Z)/0:0) + Eicosadienoyl-CoA => TG(16:1(9Z)/18:1(11Z)/20:2(11Z,14Z)) + Coenzyme A
DG(16:1(9Z)/18:1(11Z)/0:0) + Meadoyl-CoA => TG(16:1(9Z)/18:1(11Z)/20:3(5Z,8Z,11Z)) + Coenzyme A
DG(16:1(9Z)/18:1(11Z)/0:0) + Dihomo-γ-Linolenoyl-CoA => TG(16:1(9Z)/18:1(11Z)/20:3(8Z,11Z,14Z)) + Coenzyme A
DG(16:1(9Z)/18:1(11Z)/0:0) + Arachidonyl-CoA => TG(16:1(9Z)/18:1(11Z)/20:4(5Z,8Z,11Z,14Z)) + Coenzyme A
DG(16:1(9Z)/18:1(11Z)/0:0) + Eicosatetraenoyl-CoA => TG(16:1(9Z)/18:1(11Z)/20:4(8Z,11Z,14Z,17Z)) + Coenzyme A
DG(16:1(9Z)/18:1(11Z)/0:0) + Eicosapentaenoyl-CoA => TG(16:1(9Z)/18:1(11Z)/20:5(5Z,8Z,11Z,14Z,17Z)) + Coenzyme A
DG(16:1(9Z)/18:1(11Z)/0:0) + Docosanoyl-CoA => TG(16:1(9Z)/18:1(11Z)/22:0) + Coenzyme A
DG(16:1(9Z)/18:1(11Z)/0:0) + Erucoyl-CoA => TG(16:1(9Z)/18:1(11Z)/22:1(13Z)) + Coenzyme A
DG(16:1(9Z)/18:1(11Z)/0:0) + Docosadienoyl-CoA => TG(16:1(9Z)/18:1(11Z)/22:2(13Z,16Z)) + Coenzyme A
DG(16:1(9Z)/18:1(11Z)/0:0) + Adrenoyl-CoA => TG(16:1(9Z)/18:1(11Z)/22:4(7Z,10Z,13Z,16Z)) + Coenzyme A
DG(16:1(9Z)/18:1(11Z)/0:0) + Osbondoyl-CoA => TG(16:1(9Z)/18:1(11Z)/22:5(4Z,7Z,10Z,13Z,16Z)) + Coenzyme A
DG(16:1(9Z)/18:1(11Z)/0:0) + Clupanodonoyl-CoA => TG(16:1(9Z)/18:1(11Z)/22:5(7Z,10Z,13Z,16Z,19Z)) + Coenzyme A
DG(16:1(9Z)/18:1(11Z)/0:0) + Docosahexaenoyl-CoA => TG(16:1(9Z)/18:1(11Z)/22:6(4Z,7Z,10Z,13Z,16Z,19Z)) + Coenzyme A
DG(16:1(9Z)/18:1(11Z)/0:0) + Tetracosanoyl-CoA   => TG(16:1(9Z)/18:1(11Z)/24:0) + Coenzyme A
DG(16:1(9Z)/18:1(11Z)/0:0) + Nervonoyl-CoA => TG(16:1(9Z)/18:1(11Z)/24:1(15Z)) + Coenzyme A
DG(16:1(9Z)/18:1(9Z)/0:0) + Oleoyl-CoA => TG(16:1(9Z)/18:1(9Z)/18:1(9Z))[iso3] + Coenzyme A
DG(16:1(9Z)/18:1(9Z)/0:0) + Linoleoyl-CoA => TG(16:1(9Z)/18:1(9Z)/18:2(9Z,12Z))[iso6] + Coenzyme A
DG(16:1(9Z)/18:1(9Z)/0:0) + γ-Linolenoyl-CoA => TG(16:1(9Z)/18:1(9Z)/18:3(6Z,9Z,12Z)) + Coenzyme A
DG(16:1(9Z)/18:1(9Z)/0:0) + α-Linolenoyl-CoA => TG(16:1(9Z)/18:1(9Z)/18:3(9Z,12Z,15Z)) + Coenzyme A
DG(16:1(9Z)/18:1(9Z)/0:0) + Stearidonoyl-CoA => TG(16:1(9Z)/18:1(9Z)/18:4(6Z,9Z,12Z,15Z)) + Coenzyme A
DG(16:1(9Z)/18:1(9Z)/0:0) + Eicosanoyl-CoA => TG(16:1(9Z)/18:1(9Z)/20:0)[iso6] + Coenzyme A
DG(16:1(9Z)/18:1(9Z)/0:0) + Gondoyl-CoA => TG(16:1(9Z)/18:1(9Z)/20:1(11Z))[iso6] + Coenzyme A
DG(16:1(9Z)/18:1(9Z)/0:0) + Eicosadienoyl-CoA => TG(16:1(9Z)/18:1(9Z)/20:2(11Z,14Z)) + Coenzyme A
DG(16:1(9Z)/18:1(9Z)/0:0) + Meadoyl-CoA => TG(16:1(9Z)/18:1(9Z)/20:3(5Z,8Z,11Z)) + Coenzyme A
DG(16:1(9Z)/18:1(9Z)/0:0) + Dihomo-γ-Linolenoyl-CoA => TG(16:1(9Z)/18:1(9Z)/20:3(8Z,11Z,14Z)) + Coenzyme A
DG(16:1(9Z)/18:1(9Z)/0:0) + Arachidonyl-CoA => TG(16:1(9Z)/18:1(9Z)/20:4(5Z,8Z,11Z,14Z))[iso6] + Coenzyme A
DG(16:1(9Z)/18:1(9Z)/0:0) + Eicosatetraenoyl-CoA => TG(16:1(9Z)/18:1(9Z)/20:4(8Z,11Z,14Z,17Z)) + Coenzyme A
DG(16:1(9Z)/18:1(9Z)/0:0) + Eicosapentaenoyl-CoA => TG(16:1(9Z)/18:1(9Z)/20:5(5Z,8Z,11Z,14Z,17Z)) + Coenzyme A
DG(16:1(9Z)/18:1(9Z)/0:0) + Docosanoyl-CoA => TG(16:1(9Z)/18:1(9Z)/22:0) + Coenzyme A
DG(16:1(9Z)/18:1(9Z)/0:0) + Erucoyl-CoA => TG(16:1(9Z)/18:1(9Z)/22:1(13Z)) + Coenzyme A
DG(16:1(9Z)/18:1(9Z)/0:0) + Docosadienoyl-CoA => TG(16:1(9Z)/18:1(9Z)/22:2(13Z,16Z)) + Coenzyme A
DG(16:1(9Z)/18:1(9Z)/0:0) + Adrenoyl-CoA => TG(16:1(9Z)/18:1(9Z)/22:4(7Z,10Z,13Z,16Z)) + Coenzyme A
DG(16:1(9Z)/18:1(9Z)/0:0) + Osbondoyl-CoA => TG(16:1(9Z)/18:1(9Z)/22:5(4Z,7Z,10Z,13Z,16Z)) + Coenzyme A
DG(16:1(9Z)/18:1(9Z)/0:0) + Clupanodonoyl-CoA => TG(16:1(9Z)/18:1(9Z)/22:5(7Z,10Z,13Z,16Z,19Z)) + Coenzyme A
DG(16:1(9Z)/18:1(9Z)/0:0) + Docosahexaenoyl-CoA => TG(16:1(9Z)/18:1(9Z)/22:6(4Z,7Z,10Z,13Z,16Z,19Z)) + Coenzyme A
DG(16:1(9Z)/18:1(9Z)/0:0) + Tetracosanoyl-CoA   => TG(16:1(9Z)/18:1(9Z)/24:0) + Coenzyme A
DG(16:1(9Z)/18:1(9Z)/0:0) + Nervonoyl-CoA => TG(16:1(9Z)/18:1(9Z)/24:1(15Z)) + Coenzyme A
DG(16:1(9Z)/18:2(9Z,12Z)/0:0) + Linoleoyl-CoA => TG(16:1(9Z)/18:2(9Z,12Z)/18:2(9Z,12Z))[iso3] + Coenzyme A
DG(16:1(9Z)/18:2(9Z,12Z)/0:0) + γ-Linolenoyl-CoA => TG(16:1(9Z)/18:2(9Z,12Z)/18:3(6Z,9Z,12Z)) + Coenzyme A
DG(16:1(9Z)/18:2(9Z,12Z)/0:0) + α-Linolenoyl-CoA => TG(16:1(9Z)/18:2(9Z,12Z)/18:3(9Z,12Z,15Z)) + Coenzyme A
DG(16:1(9Z)/18:2(9Z,12Z)/0:0) + Stearidonoyl-CoA => TG(16:1(9Z)/18:2(9Z,12Z)/18:4(6Z,9Z,12Z,15Z)) + Coenzyme A
DG(16:1(9Z)/18:2(9Z,12Z)/0:0) + Eicosanoyl-CoA => TG(16:1(9Z)/18:2(9Z,12Z)/20:0)[iso6] + Coenzyme A
DG(16:1(9Z)/18:2(9Z,12Z)/0:0) + Gondoyl-CoA => TG(16:1(9Z)/18:2(9Z,12Z)/20:1(11Z))[iso6] + Coenzyme A
DG(16:1(9Z)/18:2(9Z,12Z)/0:0) + Eicosadienoyl-CoA => TG(16:1(9Z)/18:2(9Z,12Z)/20:2(11Z,14Z)) + Coenzyme A
DG(16:1(9Z)/18:2(9Z,12Z)/0:0) + Meadoyl-CoA => TG(16:1(9Z)/18:2(9Z,12Z)/20:3(5Z,8Z,11Z)) + Coenzyme A
DG(16:1(9Z)/18:2(9Z,12Z)/0:0) + Dihomo-γ-Linolenoyl-CoA => TG(16:1(9Z)/18:2(9Z,12Z)/20:3(8Z,11Z,14Z)) + Coenzyme A
DG(16:1(9Z)/18:2(9Z,12Z)/0:0) + Arachidonyl-CoA => TG(16:1(9Z)/18:2(9Z,12Z)/20:4(5Z,8Z,11Z,14Z))[iso6] + Coenzyme A
DG(16:1(9Z)/18:2(9Z,12Z)/0:0) + Eicosatetraenoyl-CoA => TG(16:1(9Z)/18:2(9Z,12Z)/20:4(8Z,11Z,14Z,17Z)) + Coenzyme A
DG(16:1(9Z)/18:2(9Z,12Z)/0:0) + Eicosapentaenoyl-CoA => TG(16:1(9Z)/18:2(9Z,12Z)/20:5(5Z,8Z,11Z,14Z,17Z)) + Coenzyme A
DG(16:1(9Z)/18:2(9Z,12Z)/0:0) + Docosanoyl-CoA => TG(16:1(9Z)/18:2(9Z,12Z)/22:0) + Coenzyme A
DG(16:1(9Z)/18:2(9Z,12Z)/0:0) + Erucoyl-CoA => TG(16:1(9Z)/18:2(9Z,12Z)/22:1(13Z)) + Coenzyme A
DG(16:1(9Z)/18:2(9Z,12Z)/0:0) + Docosadienoyl-CoA => TG(16:1(9Z)/18:2(9Z,12Z)/22:2(13Z,16Z)) + Coenzyme A
DG(16:1(9Z)/18:2(9Z,12Z)/0:0) + Adrenoyl-CoA => TG(16:1(9Z)/18:2(9Z,12Z)/22:4(7Z,10Z,13Z,16Z)) + Coenzyme A
DG(16:1(9Z)/18:2(9Z,12Z)/0:0) + Osbondoyl-CoA => TG(16:1(9Z)/18:2(9Z,12Z)/22:5(4Z,7Z,10Z,13Z,16Z)) + Coenzyme A
DG(16:1(9Z)/18:2(9Z,12Z)/0:0) + Clupanodonoyl-CoA => TG(16:1(9Z)/18:2(9Z,12Z)/22:5(7Z,10Z,13Z,16Z,19Z)) + Coenzyme A
DG(16:1(9Z)/18:2(9Z,12Z)/0:0) + Docosahexaenoyl-CoA => TG(16:1(9Z)/18:2(9Z,12Z)/22:6(4Z,7Z,10Z,13Z,16Z,19Z)) + Coenzyme A
DG(16:1(9Z)/18:2(9Z,12Z)/0:0) + Tetracosanoyl-CoA   => TG(16:1(9Z)/18:2(9Z,12Z)/24:0) + Coenzyme A
DG(16:1(9Z)/18:2(9Z,12Z)/0:0) + Nervonoyl-CoA => TG(16:1(9Z)/18:2(9Z,12Z)/24:1(15Z)) + Coenzyme A
DG(16:1(9Z)/18:3(6Z,9Z,12Z)/0:0) + γ-Linolenoyl-CoA => TG(16:1(9Z)/18:3(6Z,9Z,12Z)/18:3(6Z,9Z,12Z)) + Coenzyme A
DG(16:1(9Z)/18:3(6Z,9Z,12Z)/0:0) + α-Linolenoyl-CoA => TG(16:1(9Z)/18:3(6Z,9Z,12Z)/18:3(9Z,12Z,15Z)) + Coenzyme A
DG(16:1(9Z)/18:3(6Z,9Z,12Z)/0:0) + Stearidonoyl-CoA => TG(16:1(9Z)/18:3(6Z,9Z,12Z)/18:4(6Z,9Z,12Z,15Z)) + Coenzyme A
DG(16:1(9Z)/18:3(6Z,9Z,12Z)/0:0) + Eicosanoyl-CoA => TG(16:1(9Z)/18:3(6Z,9Z,12Z)/20:0) + Coenzyme A
DG(16:1(9Z)/18:3(6Z,9Z,12Z)/0:0) + Gondoyl-CoA => TG(16:1(9Z)/18:3(6Z,9Z,12Z)/20:1(11Z)) + Coenzyme A
DG(16:1(9Z)/18:3(6Z,9Z,12Z)/0:0) + Eicosadienoyl-CoA => TG(16:1(9Z)/18:3(6Z,9Z,12Z)/20:2(11Z,14Z)) + Coenzyme A
DG(16:1(9Z)/18:3(6Z,9Z,12Z)/0:0) + Meadoyl-CoA => TG(16:1(9Z)/18:3(6Z,9Z,12Z)/20:3(5Z,8Z,11Z)) + Coenzyme A
DG(16:1(9Z)/18:3(6Z,9Z,12Z)/0:0) + Dihomo-γ-Linolenoyl-CoA => TG(16:1(9Z)/18:3(6Z,9Z,12Z)/20:3(8Z,11Z,14Z)) + Coenzyme A
DG(16:1(9Z)/18:3(6Z,9Z,12Z)/0:0) + Arachidonyl-CoA => TG(16:1(9Z)/18:3(6Z,9Z,12Z)/20:4(5Z,8Z,11Z,14Z)) + Coenzyme A
DG(16:1(9Z)/18:3(6Z,9Z,12Z)/0:0) + Eicosatetraenoyl-CoA => TG(16:1(9Z)/18:3(6Z,9Z,12Z)/20:4(8Z,11Z,14Z,17Z)) + Coenzyme A